Riboflavin metabolism in Vibrio fischeri (strain MJ11)
Subsystem of Path2Models BMID000000140554, a genome-scale metabolic model of Vibrio fischeri (strain MJ11). It holds 11 reactions and 8 genes.
The model assigns no subsystems; reactions are grouped by the KEGG pathway of their KEGG reaction, so a group may be only a fragment of its pathway. Arrows are two-way because the pipeline did not curate directions.

reaction | equation | compartment | EC | gene rule | PMID
ATP:FMN adenylyltransferase | H(+) + ATP + flavin mononucleotide <=> diphosphate(3-) + FAD | intracellular | 2.7.7.2 | VFMJ11_0465 | -
GTP 7,8-8,9-dihydrolase (diphosphate-forming) | 3 H2O + GTP <=> 2 H(+) + diphosphate(3-) + formate + 2,5-diamino-4-hydroxy-6-(5-phosphonatoribosylamino)pyrimidine(3-) | intracellular | 3.5.4.25 | VFMJ11_0722 or VFMJ11_1267 | -
2,5-Diamino-6-hydroxy-4-(5-phosphoribosylamino)-pyrimidine 2-aminohydrolase | H(+) + H2O + 2,5-diamino-4-hydroxy-6-(5-phosphonatoribosylamino)pyrimidine(3-) <=> NH4(+) + 5-amino-6-(5-phospho-D-ribosylamino)uracil | intracellular | 3.5.4.26 | VFMJ11_0720 | -
5-amino-6-(5-phosphoribitylamino)uracil:NADP+ 1'-oxidoreductase | H(+) + 5-amino-6-(5-phospho-D-ribosylamino)uracil + NADPH <=> 5-amino-6-(5-phospho-D-ribitylamino)uracil + NADP(+) | intracellular | 1.1.1.193 | VFMJ11_0720 | -
FMNH2:NADP+ oxidoreductase | 2 H(+) + flavin mononucleotide + NADPH <=> FMNH2 + NADP(+) | intracellular | 1.5.1.-, 1.5.1.29, 1.5.1.38, 1.5.1.39 | VFMJ11_0060 | -
FMNH2:NAD+ oxidoreductase | 2 H(+) + NADH(2-) + flavin mononucleotide <=> FMNH2 + NAD(+) | intracellular | 1.5.1.-, 1.5.1.29, 1.5.1.39, 1.5.1.41, 1.5.1.42 | VFMJ11_0060 | -
D-ribulose 5-phosphate formate-lyase (L-3,4-dihydroxybutan-2-one 4-phosphate-forming) | H(+) + 1-deoxy-L-glycero-tetrulose 4-phosphate + formate <=> D-ribulose 5-phosphate(2-) | intracellular | 4.1.99.12 | VFMJ11_0722 | -
ATP:riboflavin 5'-phosphotransferase | H(+) + flavin mononucleotide + ADP <=> riboflavin + ATP | intracellular | 2.7.1.26 | VFMJ11_0465 | -
6,7-Dimethyl-8-(1-D-ribityl)lumazine:6,7-dimethyl-8-(1-D-ribityl)lumazine 2,3-butanediyltransferase | H(+) + riboflavin + 5-amino-6-(D-ribitylamino)uracil <=> H(+) + 2 6,7-dimethyl-8-(1-D-ribityl)lumazine | intracellular | 2.5.1.9 | VFMJ11_0721 or VFMJ11_1506 | -
5-amino-6-(D-ribitylamino)uracil butanedionetransferase | H(+) + 6,7-dimethyl-8-(1-D-ribityl)lumazine + 2 H2O + phosphate <=> H(+) + 1-deoxy-L-glycero-tetrulose 4-phosphate + 5-amino-6-(D-ribitylamino)uracil | intracellular | 2.5.1.78, 2.5.1.9 | VFMJ11_0723 | -
CTP:riboflavin 5'-phosphotransferase | H(+) + CDP + flavin mononucleotide <=> riboflavin + CTP(3-) | intracellular | 2.7.1.161 | VFMJ11_0465 | -

Genes: VFMJ11_0722, VFMJ11_0465, VFMJ11_1267, VFMJ11_0720, VFMJ11_0723, VFMJ11_0721, VFMJ11_1506, VFMJ11_0060